Biosynthesis of amino acids - Pyrococcus furiosus COM1
KEGG pathway pfi01230
Organism: Pyrococcus furiosus COM1 (Prokaryotes > Archaea > Methanobacteriota > Pyrococcus)
The steps and any description are KEGG's general ones. This genome's genes are matched to them by orthology.
Class: Pathway map

## Glycolysis, core module involving three-carbon compounds (module M00002, complete in this genome)
1) Glycerone phosphate <=> D-Glyceraldehyde 3-phosphate. D-Glyceraldehyde 3-phosphate <=> Glycerone phosphate (R01015, EC 5.3.1.1). Catalysed by triosephosphate isomerase (TIM): PFC_08985.
2) D-Glyceraldehyde 3-phosphate <=> 3-Phospho-D-glyceroyl phosphate. D-Glyceraldehyde 3-phosphate + Orthophosphate + NAD+ <=> 3-Phospho-D-glyceroyl phosphate + NADH + H+ (R01061, EC 1.2.1.59). Catalysed by glyceraldehyde-3-phosphate dehydrogenase (NAD(P)+) (phosphorylating): PFC_09215. Alternatively: D-Glyceraldehyde 3-phosphate + Orthophosphate + NADP+ <=> 3-Phospho-D-glyceroyl phosphate + NADPH + H+ (R01063, EC 1.2.1.59). Catalysed by glyceraldehyde-3-phosphate dehydrogenase (NAD(P)+) (phosphorylating): PFC_09215.
3) 3-Phospho-D-glyceroyl phosphate <=> 3-Phospho-D-glycerate. ATP + 3-Phospho-D-glycerate <=> ADP + 3-Phospho-D-glyceroyl phosphate (R01512, EC 2.7.2.3). Catalysed by phosphoglycerate kinase: pgk (PFC_04520).
Alternative to steps 2-3: D-Glyceraldehyde 3-phosphate => 3-Phospho-D-glycerate. D-Glyceraldehyde 3-phosphate + H2O + 2 Oxidized ferredoxin <=> 3-Phospho-D-glycerate + 2 H+ + 2 Reduced ferredoxin (R07159, EC 1.2.7.6). Catalysed by glyceraldehyde-3-phosphate dehydrogenase (ferredoxin): PFC_01435.
4) 3-Phospho-D-glycerate <=> 2-Phospho-D-glycerate. 2-Phospho-D-glycerate <=> 3-Phospho-D-glycerate (R01518, EC 5.4.2.12). Catalysed by 2,3-bisphosphoglycerate-independent phosphoglycerate mutase: PFC_08785.
5) 2-Phospho-D-glycerate <=> Phosphoenolpyruvate. 2-Phospho-D-glycerate <=> Phosphoenolpyruvate + H2O (R00658, EC 4.2.1.11). Catalysed by enolase 1/2/3: eno (PFC_00135), PFC_10400.
6) Phosphoenolpyruvate => Pyruvate. ATP + Pyruvate <=> ADP + Phosphoenolpyruvate (R00200, EC 2.7.1.40). Catalysed by pyruvate kinase: PFC_05160.

## Shikimate pathway, phosphoenolpyruvate + erythrose-4P => chorismate (module M00022, complete in this genome)
1) Phosphoenolpyruvate + D-Erythrose 4-phosphate => 2-Dehydro-3-deoxy-D-arabino-heptonate 7-phosphate. Phosphoenolpyruvate + D-Erythrose 4-phosphate + H2O <=> 2-Dehydro-3-deoxy-D-arabino-heptonate 7-phosphate + Orthophosphate (R01826, EC 2.5.1.54). Catalysed by 3-deoxy-7-phosphoheptulonate synthase: PFC_10155.
2) 2-Dehydro-3-deoxy-D-arabino-heptonate 7-phosphate => 3-Dehydroquinate. 2-Dehydro-3-deoxy-D-arabino-heptonate 7-phosphate <=> 3-Dehydroquinate + Orthophosphate (R03083, EC 4.2.3.4). Catalysed by 3-dehydroquinate synthase: aroB (PFC_10150).
3) 3-Dehydroquinate => 3-Dehydroshikimate. 3-Dehydroquinate <=> 3-Dehydroshikimate + H2O (R03084, EC 4.2.1.10). Catalysed by 3-dehydroquinate dehydratase I: aroD (PFC_10145).
4) 3-Dehydroshikimate => Shikimate. Shikimate + NADP+ <=> 3-Dehydroshikimate + NADPH + H+ (R02413, EC 1.1.1.25). Catalysed by shikimate dehydrogenase: aroE (PFC_10140).
5) Shikimate => Shikimate 3-phosphate. ATP + Shikimate <=> ADP + Shikimate 3-phosphate (R02412, EC 2.7.1.71). Catalysed by shikimate kinase: PFC_10135.
6) Shikimate 3-phosphate => 5-O-(1-Carboxyvinyl)-3-phosphoshikimate. Phosphoenolpyruvate + Shikimate 3-phosphate <=> Orthophosphate + 5-O-(1-Carboxyvinyl)-3-phosphoshikimate (R03460, EC 2.5.1.19). Catalysed by 3-phosphoshikimate 1-carboxyvinyltransferase: PFC_10110.
7) 5-O-(1-Carboxyvinyl)-3-phosphoshikimate => Chorismate. 5-O-(1-Carboxyvinyl)-3-phosphoshikimate <=> Chorismate + Orthophosphate (R01714, EC 4.2.3.5). Catalysed by chorismate synthase: PFC_10105.

## Tryptophan biosynthesis, chorismate => tryptophan (module M00023, complete in this genome)
1) Chorismate => Anthranilate. Chorismate + Ammonia <=> Anthranilate + Pyruvate + H2O (R00985, EC 4.1.3.27). Catalysed by anthranilate synthase component I: PFC_10060; anthranilate synthase component II: PFC_10065. Alternatively: Chorismate + L-Glutamine <=> Anthranilate + Pyruvate + L-Glutamate (R00986, EC 4.1.3.27). Catalysed by anthranilate synthase component I: PFC_10060; anthranilate synthase component II: PFC_10065.
2) Anthranilate => N-(5-Phospho-D-ribosyl)anthranilate. N-(5-Phospho-D-ribosyl)anthranilate + Diphosphate <=> Anthranilate + 5-Phospho-alpha-D-ribose 1-diphosphate (R01073, EC 2.4.2.18). Catalysed by anthranilate phosphoribosyltransferase: trpD (PFC_10055).
3) N-(5-Phospho-D-ribosyl)anthranilate <=> 1-(2-Carboxyphenylamino)-1-deoxy-D-ribulose 5-phosphate (R03509, EC 5.3.1.24). Catalysed by phosphoribosylanthranilate isomerase: PFC_10070.
4) 1-(2-Carboxyphenylamino)-1-deoxy-D-ribulose 5-phosphate => Indoleglycerol phosphate. 1-(2-Carboxyphenylamino)-1-deoxy-D-ribulose 5-phosphate <=> Indoleglycerol phosphate + CO2 + H2O (R03508, EC 4.1.1.48). Catalysed by indole-3-glycerol phosphate synthase: trpC (PFC_10050).
5) Indoleglycerol phosphate => L-Tryptophan. L-Serine + Indoleglycerol phosphate <=> L-Tryptophan + D-Glyceraldehyde 3-phosphate + H2O (R02722, EC 4.2.1.20). Catalysed by tryptophan synthase alpha chain: trpA (PFC_10080); tryptophan synthase beta chain: PFC_10075; tryptophan synthase beta chain: PFC_07190.

## Threonine biosynthesis, aspartate => homoserine => threonine (module M00018, complete in this genome)
1) L-Aspartate => 4-Phospho-L-aspartate. ATP + L-Aspartate <=> ADP + 4-Phospho-L-aspartate (R00480, EC 2.7.2.4). Catalysed by aspartate kinase: PFC_04495, PFC_04500.
2) 4-Phospho-L-aspartate => L-Aspartate 4-semialdehyde. L-Aspartate 4-semialdehyde + Orthophosphate + NADP+ <=> 4-Phospho-L-aspartate + NADPH + H+ (R02291, EC 1.2.1.11). Catalysed by aspartate-semialdehyde dehydrogenase: PFC_04515.
3) L-Aspartate 4-semialdehyde => L-Homoserine. L-Homoserine + NAD+ <=> L-Aspartate 4-semialdehyde + NADH + H+ (R01773, EC 1.1.1.3). Catalysed by homoserine dehydrogenase: PFC_04745. Alternatively: L-Homoserine + NADP+ <=> L-Aspartate 4-semialdehyde + NADPH + H+ (R01775, EC 1.1.1.3). Catalysed by homoserine dehydrogenase: PFC_04745.
4) L-Homoserine => O-Phospho-L-homoserine. ATP + L-Homoserine <=> ADP + O-Phospho-L-homoserine (R01771, EC 2.7.1.39). Catalysed by homoserine kinase: PFC_04505.
5) O-Phospho-L-homoserine => L-Threonine. O-Phospho-L-homoserine + H2O <=> L-Threonine + Orthophosphate (R01466, EC 4.2.3.1). Catalysed by threonine synthase: PFC_04510, PFC_05120, PFC_06255, PFC_08055, PFC_10410.

## Lysine biosynthesis, mediated by LysW, 2-aminoadipate => lysine (module M00031, complete in this genome)
1) L-2-Aminoadipate => LysW-gamma-L-alpha-aminoadipate. L-2-Aminoadipate + alpha-Aminoadipate carrier protein LysW + ATP <=> LysW-gamma-L-alpha-aminoadipate + ADP + Orthophosphate (R09775, EC 6.3.2.43). Catalysed by [lysine-biosynthesis-protein LysW]---L-2-aminoadipate ligase: PFC_00105.
2) LysW-gamma-L-alpha-aminoadipate => LysW-gamma-L-alpha-aminoadipyl 6-phosphate. LysW-gamma-L-alpha-aminoadipate + ATP <=> LysW-gamma-L-alpha-aminoadipyl 6-phosphate + ADP (R09776, EC 2.7.2.17). Catalysed by [amino group carrier protein]-L-2-aminoadipate/L-glutamate 6-kinase: PFC_10185.
3) LysW-gamma-L-alpha-aminoadipyl 6-phosphate => LysW-gamma-L-alpha-aminoadipate 6-semialdehyde. LysW-gamma-L-alpha-aminoadipyl 6-phosphate + NADPH + H+ <=> LysW-gamma-L-alpha-aminoadipate 6-semialdehyde + NADP+ + Orthophosphate (R09777, EC 1.2.1.103). Catalysed by [amino group carrier protein]-6-phospho-L-2-aminoadipate/5-phospho-L-glutamate reductase: argC (PFC_10190).
4) LysW-gamma-L-alpha-aminoadipate 6-semialdehyde => LysW-gamma-L-lysine. LysW-gamma-L-alpha-aminoadipate 6-semialdehyde + L-Glutamate <=> LysW-gamma-L-lysine + 2-Oxoglutarate (R09778, EC 2.6.1.118). Catalysed by [amino-group carrier protein]-gamma-(L-lysyl/L-ornithyl)-L-glutamate aminotransferase: argD (PFC_10180).
5) LysW-gamma-L-lysine => L-Lysine. LysW-gamma-L-lysine + H2O <=> L-Lysine + alpha-Aminoadipate carrier protein LysW (R09779, EC 3.5.1.130). Catalysed by [amino group carrier protein]-lysine/ornithine hydrolase: PFC_10175.

## Serine biosynthesis, glycerate-3P => serine (module M00020, complete in this genome)
1) 3-Phospho-D-glycerate <=> 3-Phosphonooxypyruvate. 3-Phospho-D-glycerate + NAD+ <=> 3-Phosphonooxypyruvate + NADH + H+ (R01513, EC 1.1.1.95). Catalysed by D-3-phosphoglycerate dehydrogenase / 2-oxoglutarate reductase: PFC_06195.
2) 3-Phosphonooxypyruvate <=> O-Phospho-L-serine. O-Phospho-L-serine + 2-Oxoglutarate <=> 3-Phosphonooxypyruvate + L-Glutamate (R04173, EC 2.6.1.52). Catalysed by phosphoserine transaminase: PFC_06595.
3) O-Phospho-L-serine => L-Serine. O-Phospho-L-serine + H2O <=> L-Serine + Orthophosphate (R00582, EC 3.1.3.3). Catalysed by phosphoserine phosphatase: PFC_08980.

## Citrate cycle, first carbon oxidation, oxaloacetate => 2-oxoglutarate (module M00010, complete in this genome)
1) Oxaloacetate + Acetyl-CoA => Citrate. Citrate + CoA <=> Acetyl-CoA + H2O + Oxaloacetate (R00351, EC 2.3.3.5). Catalysed by 2-methylcitrate synthase: PFC_00075.
2) Citrate => Isocitrate. Citrate <=> cis-Aconitate + H2O (R01325, EC 4.2.1.3). Catalysed by aconitate hydratase A / 2-methylisocitrate dehydratase: PFC_00065. Then: Isocitrate <=> cis-Aconitate + H2O (R01900, EC 4.2.1.3). Catalysed by aconitate hydratase A / 2-methylisocitrate dehydratase: PFC_00065. Alternatively: Citrate <=> Isocitrate (R01324, EC 4.2.1.3). Catalysed by aconitate hydratase A / 2-methylisocitrate dehydratase: PFC_00065.
3) Isocitrate => 2-Oxoglutarate. Isocitrate + NADP+ <=> Oxalosuccinate + NADPH + H+ (R01899, EC 1.1.1.42). Catalysed by isocitrate dehydrogenase: PFC_00070. Then: Oxalosuccinate <=> 2-Oxoglutarate + CO2 (R00268, EC 1.1.1.42). Catalysed by isocitrate dehydrogenase: PFC_00070. Alternatively: Isocitrate + NADP+ <=> 2-Oxoglutarate + CO2 + NADPH + H+ (R00267, EC 1.1.1.42). Catalysed by isocitrate dehydrogenase: PFC_00070.

## Pentose phosphate pathway, archaea, fructose-6P => ribose-5P (module M00580, complete in this genome)
1) D-Fructose 6-phosphate <=> D-arabino-Hex-3-ulose 6-phosphate. D-arabino-Hex-3-ulose 6-phosphate <=> D-Fructose 6-phosphate (R05339, EC 5.3.1.27). Catalysed by 3-hexulose-6-phosphate synthase / 6-phospho-3-hexuloisomerase: PFC_00160.
2) D-arabino-Hex-3-ulose 6-phosphate <=> D-Ribulose 5-phosphate. D-Ribulose 5-phosphate + Formaldehyde <=> D-arabino-Hex-3-ulose 6-phosphate (R05338, EC 4.1.2.43). Catalysed by 3-hexulose-6-phosphate synthase / 6-phospho-3-hexuloisomerase: PFC_00160.
3) D-Ribulose 5-phosphate <=> D-Ribose 5-phosphate. D-Ribose 5-phosphate <=> D-Ribulose 5-phosphate (R01056, EC 5.3.1.6). Catalysed by ribose 5-phosphate isomerase A: PFC_05495.

## Arginine biosynthesis, ornithine => arginine (module M00844, complete in this genome)
1) Carbamoyl phosphate + L-Ornithine => L-Citrulline. Carbamoyl phosphate + L-Ornithine <=> Orthophosphate + L-Citrulline (R01398, EC 2.1.3.3). Catalysed by ornithine carbamoyltransferase: PFC_02100.
2) L-Citrulline + L-Aspartate => N-(L-Arginino)succinate. ATP + L-Citrulline + L-Aspartate <=> AMP + Diphosphate + N-(L-Arginino)succinate (R01954, EC 6.3.4.5). Catalysed by argininosuccinate synthase: PFC_00095.
3) N-(L-Arginino)succinate => L-Arginine + Fumarate. N-(L-Arginino)succinate <=> Fumarate + L-Arginine (R01086, EC 4.3.2.1). Catalysed by argininosuccinate lyase: PFC_00100.

## Valine/isoleucine biosynthesis, pyruvate => valine / 2-oxobutanoate => isoleucine (module M00019, partly present)
1) Pyruvate => (S)-2-Acetolactate. (S)-2-Acetolactate + CO2 <=> 2 Pyruvate (R00226, EC 2.2.1.6). Catalysed by acetolactate synthase I/II/III large subunit: PFC_03895; acetolactate synthase I/III small subunit: PFC_05725.
2) (S)-2-Acetolactate <=> 3-Hydroxy-3-methyl-2-oxobutanoic acid (R05071, EC 1.1.1.86). Catalysed by ketol-acid reductoisomerase: PFC_03900.
3) 3-Hydroxy-3-methyl-2-oxobutanoic acid => (R)-2,3-Dihydroxy-3-methylbutanoate. (R)-2,3-Dihydroxy-3-methylbutanoate + NADP+ <=> 3-Hydroxy-3-methyl-2-oxobutanoic acid + NADPH + H+ (R04440, EC 1.1.1.86). Catalysed by ketol-acid reductoisomerase: PFC_03900.
Alternative to steps 2-3: (S)-2-Acetolactate => (R)-2,3-Dihydroxy-3-methylbutanoate. (R)-2,3-Dihydroxy-3-methylbutanoate + NADP+ <=> (S)-2-Acetolactate + NADPH + H+ (R04439, EC 1.1.1.86). Catalysed by ketol-acid reductoisomerase: PFC_03900.
4) (R)-2,3-Dihydroxy-3-methylbutanoate => 3-Methyl-2-oxobutanoic acid. (R)-2,3-Dihydroxy-3-methylbutanoate <=> 3-Methyl-2-oxobutanoic acid + H2O (R04441, EC 4.2.1.9). Catalysed by dihydroxy-acid dehydratase: PFC_03930.
5) 3-Methyl-2-oxobutanoic acid <=> L-Valine. Reaction R01214. No gene is listed for this step.
6) New starting compound: 2-Oxobutanoate => (S)-2-Aceto-2-hydroxybutanoate. Pyruvate + 2-Oxobutanoate <=> (S)-2-Aceto-2-hydroxybutanoate + CO2 (R08648, EC 2.2.1.6). Catalysed by acetolactate synthase I/II/III large subunit: PFC_03895; acetolactate synthase I/III small subunit: PFC_05725.
7) (S)-2-Aceto-2-hydroxybutanoate <=> (R)-3-Hydroxy-3-methyl-2-oxopentanoate (R05069, EC 1.1.1.86). Catalysed by ketol-acid reductoisomerase: PFC_03900.
8) (R)-3-Hydroxy-3-methyl-2-oxopentanoate => (R)-2,3-Dihydroxy-3-methylpentanoate. (R)-2,3-Dihydroxy-3-methylpentanoate + NADP+ <=> (R)-3-Hydroxy-3-methyl-2-oxopentanoate + NADPH + H+ (R05068, EC 1.1.1.86). Catalysed by ketol-acid reductoisomerase: PFC_03900.
9) (R)-2,3-Dihydroxy-3-methylpentanoate => (S)-3-Methyl-2-oxopentanoic acid. (R)-2,3-Dihydroxy-3-methylpentanoate <=> (S)-3-Methyl-2-oxopentanoic acid + H2O (R05070, EC 4.2.1.9). Catalysed by dihydroxy-acid dehydratase: PFC_03930.
10) (S)-3-Methyl-2-oxopentanoic acid <=> L-Isoleucine. Reaction R02199. No gene is listed for this step.

## Histidine biosynthesis, PRPP => histidine (module M00026, partly present)
1) 5-Phospho-alpha-D-ribose 1-diphosphate => 1-(5-Phospho-D-ribosyl)-ATP. 1-(5-Phospho-D-ribosyl)-ATP + Diphosphate <=> ATP + 5-Phospho-alpha-D-ribose 1-diphosphate (R01071, EC 2.4.2.17). Catalysed by ATP phosphoribosyltransferase: hisG (PFC_10315); ATP phosphoribosyltransferase regulatory subunit: PFC_10320.
2) 1-(5-Phospho-D-ribosyl)-ATP => Phosphoribosyl-AMP. 1-(5-Phospho-D-ribosyl)-ATP + H2O <=> Phosphoribosyl-AMP + Diphosphate (R04035, EC 3.6.1.31). Catalysed by phosphoribosyl-AMP cyclohydrolase / phosphoribosyl-ATP pyrophosphohydrolase: PFC_10285.
3) Phosphoribosyl-AMP => 5-(5-Phospho-D-ribosylaminoformimino)-1-(5-phosphoribosyl)-imidazole-4-carboxamide. Phosphoribosyl-AMP + H2O <=> 5-(5-Phospho-D-ribosylaminoformimino)-1-(5-phosphoribosyl)-imidazole-4-carboxamide (R04037, EC 3.5.4.19). Catalysed by phosphoribosyl-AMP cyclohydrolase / phosphoribosyl-ATP pyrophosphohydrolase: PFC_10285.
4) 5-(5-Phospho-D-ribosylaminoformimino)-1-(5-phosphoribosyl)-imidazole-4-carboxamide <=> N-(5'-Phospho-D-1'-ribulosylformimino)-5-amino-1-(5''-phospho-D-ribosyl)-4-imidazolecarboxamide (R04640, EC 5.3.1.16). Catalysed by phosphoribosylformimino-5-aminoimidazole carboxamide ribotide isomerase: PFC_10295.
5) N-(5'-Phospho-D-1'-ribulosylformimino)-5-amino-1-(5''-phospho-D-ribosyl)-4-imidazolecarboxamide => D-erythro-1-(Imidazol-4-yl)glycerol 3-phosphate. N-(5'-Phospho-D-1'-ribulosylformimino)-5-amino-1-(5''-phospho-D-ribosyl)-4-imidazolecarboxamide + L-Glutamine <=> D-erythro-1-(Imidazol-4-yl)glycerol 3-phosphate + 1-(5'-Phosphoribosyl)-5-amino-4-imidazolecarboxamide + L-Glutamate (R04558, EC 4.3.2.10). Catalysed by imidazole glycerol-phosphate synthase subunit HisF: PFC_10290; imidazole glycerol-phosphate synthase subunit HisH: hisH (PFC_10300).
6) D-erythro-1-(Imidazol-4-yl)glycerol 3-phosphate => 3-(Imidazol-4-yl)-2-oxopropyl phosphate. D-erythro-1-(Imidazol-4-yl)glycerol 3-phosphate <=> 3-(Imidazol-4-yl)-2-oxopropyl phosphate + H2O (R03457, EC 4.2.1.19). Catalysed by imidazoleglycerol-phosphate dehydratase: hisB (PFC_10305).
7) 3-(Imidazol-4-yl)-2-oxopropyl phosphate => L-Histidinol phosphate. L-Histidinol phosphate + 2-Oxoglutarate <=> 3-(Imidazol-4-yl)-2-oxopropyl phosphate + L-Glutamate (R03243, EC 2.6.1.9). Catalysed by histidinol-phosphate aminotransferase: PFC_00530, PFC_10280.
8) L-Histidinol phosphate => L-Histidinol. Reaction R03013. No gene is listed for this step.
9) L-Histidinol => L-Histidinal. L-Histidinol + NAD+ <=> L-Histidinal + NADH + H+ (R03012, EC 1.1.1.23). Catalysed by histidinol dehydrogenase: hisD (PFC_10310).
10) L-Histidinal => L-Histidine. L-Histidinal + H2O + NAD+ <=> L-Histidine + NADH + H+ (R01163, EC 1.1.1.23). Catalysed by histidinol dehydrogenase: hisD.

## Methionine biosynthesis, aspartate => homoserine => methionine (module M00017, partly present)
1) L-Aspartate => 4-Phospho-L-aspartate. Reaction R00480 (PFC_04495, PFC_04500), as in step 1 of module M00018.
2) 4-Phospho-L-aspartate => L-Aspartate 4-semialdehyde. Reaction R02291 (PFC_04515), as in step 2 of module M00018.
3) L-Aspartate 4-semialdehyde => L-Homoserine. Reaction R01773 (PFC_04745), as in step 3 of module M00018. Alternatively: Reaction R01775 (PFC_04745), as in step 3 of module M00018.
4) L-Homoserine => O-Succinyl-L-homoserine. Reaction R01777. No gene is listed for this step.
5) O-Succinyl-L-homoserine => L-Cystathionine. O-Succinyl-L-homoserine + L-Cysteine <=> L-Cystathionine + Succinate (R03260, EC 2.5.1.48). Catalysed by cystathionine gamma-synthase: PFC_05545.
6) From the product of step 3: L-Homoserine => O-Phospho-L-homoserine. Reaction R01771 (PFC_04505), as in step 4 of module M00018.
7) O-Phospho-L-homoserine => L-Cystathionine. Reaction R13363. No gene is listed for this step.
8) L-Cystathionine => L-Homocysteine. Reaction R01286. No gene is listed for this step.
9) L-Homocysteine => L-Methionine. 5-Methyltetrahydropteroyltri-L-glutamate + L-Homocysteine <=> Tetrahydropteroyltri-L-glutamate + L-Methionine (R04405, EC 2.1.1.14). Catalysed by 5-methyltetrahydropteroyltriglutamate--homocysteine methyltransferase: PFC_05555, PFC_05560.

## Ornithine biosynthesis, mediated by LysW, glutamate => ornithine (module M00763, partly present)
1) L-Glutamate => LysW-L-glutamate. Reaction R10929. No gene is listed for this step.
2) LysW-L-glutamate => LysW-L-glutamyl 5-phosphate. LysW-L-glutamate + ATP <=> LysW-L-glutamyl 5-phosphate + ADP (R10930, EC 2.7.2.19). Catalysed by [amino group carrier protein]-L-2-aminoadipate/L-glutamate 6-kinase: PFC_10185.
3) LysW-L-glutamyl 5-phosphate => LysW-L-glutamate 5-semialdehyde. LysW-L-glutamyl 5-phosphate + NADPH + H+ <=> LysW-L-glutamate 5-semialdehyde + NADP+ + Orthophosphate (R10931, EC 1.2.1.106). Catalysed by [amino group carrier protein]-6-phospho-L-2-aminoadipate/5-phospho-L-glutamate reductase: argC.
4) LysW-L-glutamate 5-semialdehyde => LysW-L-ornithine. LysW-L-glutamate 5-semialdehyde + L-Glutamate <=> LysW-L-ornithine + 2-Oxoglutarate (R10932, EC 2.6.1.-). Catalysed by [amino-group carrier protein]-gamma-(L-lysyl/L-ornithyl)-L-glutamate aminotransferase: argD.
5) LysW-L-ornithine => L-Ornithine. LysW-L-ornithine + H2O <=> L-Ornithine + alpha-Aminoadipate carrier protein LysW (R10933, EC 3.5.1.132). Catalysed by [amino group carrier protein]-lysine/ornithine hydrolase: PFC_10175.

## Phenylalanine biosynthesis, chorismate => phenylpyruvate => phenylalanine (module M00024, partly present)
1) Chorismate <=> Prephenate (R01715, EC 5.4.99.5). Catalysed by chorismate mutase: PFC_10100.
2) Prephenate => Phenylpyruvate. Prephenate <=> Phenylpyruvate + H2O + CO2 (R01373, EC 4.2.1.51). Catalysed by prephenate dehydratase: PFC_00520.
3) Phenylpyruvate => L-Phenylalanine. L-Phenylalanine + 2-Oxoglutarate <=> Phenylpyruvate + L-Glutamate (R00694, EC 2.6.1.1, 2.6.1.9). Catalysed by aspartate aminotransferase: PFC_01730, PFC_10095; histidinol-phosphate aminotransferase: PFC_00530, PFC_10280.

## Tyrosine biosynthesis, chorismate => HPP => tyrosine (module M00025, partly present)
1) Chorismate => Prephenate. Reaction R01715 (PFC_10100), as in step 1 of module M00024.
2) Prephenate => 3-(4-Hydroxyphenyl)pyruvate. Prephenate + NAD+ <=> 3-(4-Hydroxyphenyl)pyruvate + CO2 + NADH + H+ (R01728, EC 1.3.1.12). Catalysed by prephenate dehydrogenase: PFC_10090.
3) 3-(4-Hydroxyphenyl)pyruvate => L-Tyrosine. L-Tyrosine + 2-Oxoglutarate <=> 3-(4-Hydroxyphenyl)pyruvate + L-Glutamate (R00734, EC 2.6.1.1, 2.6.1.9). Catalysed by aspartate aminotransferase: PFC_01730, PFC_10095; histidinol-phosphate aminotransferase: PFC_00530, PFC_10280.

## Pentose phosphate pathway, non-oxidative phase, fructose-6P => ribose-5P (module M00007, partly present)
1) D-Fructose 6-phosphate + D-Glyceraldehyde 3-phosphate <=> D-Erythrose 4-phosphate + D-Xylulose 5-phosphate (R01067, EC 2.2.1.1). Catalysed by transketolase: PFC_10160, PFC_10165.
2) D-Erythrose 4-phosphate + D-Fructose 6-phosphate <=> Sedoheptulose 7-phosphate + D-Glyceraldehyde 3-phosphate. Reaction R08575. No gene is listed for this step.
3) Sedoheptulose 7-phosphate + D-Glyceraldehyde 3-phosphate <=> D-Ribose 5-phosphate + D-Xylulose 5-phosphate (R01641, EC 2.2.1.1). Catalysed by transketolase: PFC_10160, PFC_10165.
4) D-Xylulose 5-phosphate <=> D-Ribulose 5-phosphate. Reaction R01529. No gene is listed for this step.
5) D-Ribulose 5-phosphate <=> D-Ribose 5-phosphate. Reaction R01056 (PFC_05495), as in step 3 of module M00580.

## Isoleucine biosynthesis, pyruvate => 2-oxobutanoate (module M00535, partly present)
1) Pyruvate => (R)-2-Methylmalate. Reaction R07399. No gene is listed for this step.
2) (R)-2-Methylmalate => 2-Methylmaleate. (R)-2-Methylmalate <=> 2-Methylmaleate + H2O (R03896, EC 4.2.1.35). Catalysed by 3-isopropylmalate/(R)-2-methylmalate dehydratase large subunit: PFC_03910, PFC_10210; 3-isopropylmalate/(R)-2-methylmalate dehydratase small subunit: leuD (PFC_03915), leuD (PFC_10205).
3) 2-Methylmaleate => D-erythro-3-Methylmalate. 2-Methylmaleate + H2O <=> D-erythro-3-Methylmalate (R03898, EC 4.2.1.35). Catalysed by 3-isopropylmalate/(R)-2-methylmalate dehydratase large subunit: PFC_03910, PFC_10210; 3-isopropylmalate/(R)-2-methylmalate dehydratase small subunit: leuD.
4) D-erythro-3-Methylmalate => 2-Oxobutanoate. 2-Oxobutanoate + CO2 + NADH + H+ <=> D-erythro-3-Methylmalate + NAD+ (R00994, EC 1.1.1.85). Catalysed by 3-isopropylmalate dehydrogenase: PFC_03920.

## Further reactions
L-Aspartate 4-semialdehyde => (2S,4S)-4-Hydroxy-2,3,4,5-tetrahydrodipicolinate. L-Aspartate 4-semialdehyde + Pyruvate <=> (2S,4S)-4-Hydroxy-2,3,4,5-tetrahydrodipicolinate + H2O (R10147, EC 4.3.3.7). Catalysed by 4-hydroxy-tetrahydrodipicolinate synthase: PFC_02430.
N-Succinyl-LL-2,6-diaminoheptanedioate => LL-2,6-Diaminoheptanedioate. N-Succinyl-LL-2,6-diaminoheptanedioate + H2O <=> Succinate + LL-2,6-Diaminoheptanedioate (R02734, EC 3.5.1.18). Catalysed by succinyl-diaminopimelate desuccinylase: PFC_08320.
N-Acetyl-L-citrulline => L-Citrulline. N-Acetyl-L-citrulline + H2O <=> Acetate + L-Citrulline (R09107, EC 3.5.1.16). Catalysed by acetylornithine deacetylase: PFC_05145.
L-Methionine => S-Adenosyl-L-methionine. Orthophosphate + Diphosphate + S-Adenosyl-L-methionine <=> ATP + L-Methionine + H2O (R00177, EC 2.5.1.6). Catalysed by S-adenosylmethionine synthetase: PFC_09255.
N-Acetylornithine => L-Ornithine. N-Acetylornithine + H2O <=> Acetate + L-Ornithine (R00669, EC 3.5.1.16). Catalysed by acetylornithine deacetylase: PFC_05145.
D-Fructose 1,6-bisphosphate <=> D-Glyceraldehyde 3-phosphate. D-Fructose 1,6-bisphosphate <=> Glycerone phosphate + D-Glyceraldehyde 3-phosphate (R01068, EC 4.1.2.13). Catalysed by fructose 1,6-bisphosphate aldolase/phosphatase: PFC_02205; fructose-bisphosphate aldolase, class I: PFC_08800.
(S)-1-Pyrroline-5-carboxylate => L-Proline. L-Proline + NADP+ <=> (S)-1-Pyrroline-5-carboxylate + NADPH + H+ (R01251, EC 1.5.1.2). Catalysed by pyrroline-5-carboxylate reductase: PFC_10030.
L-Arogenate => L-Phenylalanine. L-Arogenate <=> L-Phenylalanine + H2O + CO2 (R00691, EC 4.2.1.51). Catalysed by prephenate dehydratase: PFC_00520.
D-Ribose 5-phosphate => 5-Phospho-alpha-D-ribose 1-diphosphate. ATP + D-Ribose 5-phosphate <=> AMP + 5-Phospho-alpha-D-ribose 1-diphosphate (R01049, EC 2.7.6.1). Catalysed by ribose-phosphate pyrophosphokinase: PFC_00230.
3-Methyl-2-oxobutanoic acid => alpha-Isopropylmalate. alpha-Isopropylmalate + CoA <=> Acetyl-CoA + 3-Methyl-2-oxobutanoic acid + H2O (R01213, EC 2.3.3.13). Catalysed by 2-isopropylmalate synthase: PFC_03905, PFC_03925, PFC_10215.
alpha-Isopropylmalate => (2R,3S)-3-Isopropylmalate. (2R,3S)-3-Isopropylmalate <=> alpha-Isopropylmalate (R10170, EC 4.2.1.33). Catalysed by 3-isopropylmalate/(R)-2-methylmalate dehydratase large subunit: PFC_03910, PFC_10210; 3-isopropylmalate/(R)-2-methylmalate dehydratase small subunit: leuD.
(2R,3S)-3-Isopropylmalate => 4-Methyl-2-oxopentanoate. (2R,3S)-3-Isopropylmalate + NAD+ <=> 4-Methyl-2-oxopentanoate + CO2 + NADH + H+ (R10052, EC 1.1.1.85). Catalysed by 3-isopropylmalate dehydrogenase: PFC_03920.
L-Aspartate <=> Oxaloacetate. L-Aspartate + 2-Oxoglutarate <=> Oxaloacetate + L-Glutamate (R00355, EC 2.6.1.1). Catalysed by aspartate aminotransferase: PFC_01730, PFC_10095.
L-Aspartate => L-Asparagine. ATP + L-Aspartate + L-Glutamine + H2O <=> AMP + Diphosphate + L-Asparagine + L-Glutamate (R00578, EC 6.3.5.4). Catalysed by asparagine synthase (glutamine-hydrolysing): PFC_03130, PFC_04580.
L-Glutamate => L-Glutamine. ATP + L-Glutamate + Ammonia <=> ADP + Orthophosphate + L-Glutamine (R00253, EC 6.3.1.2). Catalysed by glutamine synthetase: PFC_01365.
L-Glutamine => L-Glutamate. 2 L-Glutamate + NADP+ <=> L-Glutamine + 2-Oxoglutarate + NADPH + H+ (R00114, EC 1.4.1.13). Catalysed by glutamate synthase (NADPH) small chain: PFC_09035, PFC_09330.
Glycine <=> L-Serine. 5,10-Methylenetetrahydrofolate + Glycine + H2O <=> Tetrahydrofolate + L-Serine (R00945, EC 2.1.2.1). Catalysed by glycine hydroxymethyltransferase: glyA (PFC_09700).
2-Oxoglutarate <=> L-Glutamate. L-Alanine + 2-Oxoglutarate <=> Pyruvate + L-Glutamate (R00258, EC 2.6.1.2). Catalysed by alanine-synthesizing transaminase: PFC_06720.
D-Fructose 6-phosphate <=> D-Fructose 1,6-bisphosphate. ADP + D-Fructose 6-phosphate <=> AMP + D-Fructose 1,6-bisphosphate (R05805, EC 2.7.1.146). Catalysed by ADP-dependent phosphofructokinase/glucokinase: PFC_00640, PFC_09670.
(S)-1-Pyrroline-5-carboxylate => L-Proline. L-Proline + NAD+ <=> (S)-1-Pyrroline-5-carboxylate + NADH + H+ (R01248, EC 1.5.1.2). Catalysed by pyrroline-5-carboxylate reductase: PFC_10030.
L-Histidinol => L-Histidine. L-Histidinol + 2 NAD+ + H2O <=> L-Histidine + 2 NADH + 2 H+ (R01158, EC 1.1.1.23). Catalysed by histidinol dehydrogenase: hisD.

## Modules complete in this genome
Serine biosynthesis, glycerate-3P => serine (M00020)
Shikimate pathway, phosphoenolpyruvate + erythrose-4P => chorismate (M00022)
Tryptophan biosynthesis, chorismate => tryptophan (M00023)
Lysine biosynthesis, mediated by LysW, 2-aminoadipate => lysine (M00031)
Citrate cycle, first carbon oxidation, oxaloacetate => 2-oxoglutarate (M00010)
Glycolysis, core module involving three-carbon compounds (M00002)
PRPP biosynthesis, ribose-5P => PRPP (M00005)
Threonine biosynthesis, aspartate => homoserine => threonine (M00018)
Pentose phosphate pathway, archaea, fructose-6P => ribose-5P (M00580)
Leucine biosynthesis, 2-oxoisovalerate => 2-oxoisocaproate (M00432)
Arginine biosynthesis, ornithine => arginine (M00844)
